Pathway: Monobactam biosynthesis - Chlamydia trachomatis L1/115
KEGG pathway ctlj00261
Organism: Chlamydia trachomatis L1/115 (Prokaryotes > Bacteria > Chlamydiota > Chlamydia)
Derived from the reference map by orthology, which does not show that the pathway is active here.
Class: Metabolism > Biosynthesis of other secondary metabolites

Monobactams are beta-lactam antibiotics containing a monocyclic beta-lactam nucleus, which is structurally different from penicillin and cephalosporin core structures with another fused ring. This diagram shows biosynthesis of nocardicin A, a naturally occurring monobactam, via the pentapeptide formed by condensation of L-4-hydroxyphenylglycine (L-pHPG), L-arginine and L-serine. Other naturally occurring monobactams are also shown but the biosynthetic pathway is not yet fully characterized. Sulfazecin and other 3-aminomonobactamic acid derivatives are derived from serine or threonine, and tabtoxinine-beta-lactam is a phytotoxin. Aztreonam, a synthetic monobactam originally isolated as SQ 26,180 from Chromobacterium violaceum, is the first clinically used monobactam.

Reactions
* L-Aspartate => 4-Phospho-L-aspartate. ATP + L-Aspartate <=> ADP + 4-Phospho-L-aspartate (R00480, EC 2.7.2.4). Catalysed by aspartate kinase: L1115_00376.
* Pyruvate + L-Aspartate 4-semialdehyde => (2S,4S)-4-Hydroxy-2,3,4,5-tetrahydrodipicolinate. L-Aspartate 4-semialdehyde + Pyruvate <=> (2S,4S)-4-Hydroxy-2,3,4,5-tetrahydrodipicolinate + H2O (R10147, EC 4.3.3.7). Catalysed by 4-hydroxy-tetrahydrodipicolinate synthase: L1115_00375.
* (2S,4S)-4-Hydroxy-2,3,4,5-tetrahydrodipicolinate => 2,3,4,5-Tetrahydrodipicolinate. 2,3,4,5-Tetrahydrodipicolinate + NAD+ + H2O <=> (2S,4S)-4-Hydroxy-2,3,4,5-tetrahydrodipicolinate + NADH + H+ (R04198, EC 1.17.1.8). Catalysed by 4-hydroxy-tetrahydrodipicolinate reductase: L1115_00378.
* (2S,4S)-4-Hydroxy-2,3,4,5-tetrahydrodipicolinate => 2,3,4,5-Tetrahydrodipicolinate. 2,3,4,5-Tetrahydrodipicolinate + NADP+ + H2O <=> (2S,4S)-4-Hydroxy-2,3,4,5-tetrahydrodipicolinate + NADPH + H+ (R04199, EC 1.17.1.8). Catalysed by 4-hydroxy-tetrahydrodipicolinate reductase: L1115_00378.

Other genes on the map
* L1115_00377: aspartate-semialdehyde dehydrogenase [K00133; EC 1.2.1.11]
